Methane metabolism in Oscillatoria acuminata PCC 6304
Subsystem of Path2Models BMID000000142052, a genome-scale metabolic model of Oscillatoria acuminata PCC 6304. It holds 21 reactions and 41 genes.
The model assigns no subsystems; reactions are grouped by the KEGG pathway of their KEGG reaction, so a group may be only a fragment of its pathway. Arrows are two-way because the pipeline did not curate directions.

- D-fructofuranose 1,6-bisphosphate(4-) ⇌ D-glyceraldehyde 3-phosphate + glycerone phosphate in the intracellular. D-fructose-1,6-bisphosphate D-glyceraldehyde-3-phosphate-lyase (glycerone-phosphate-forming) (EC 4.1.2.13), encoded by Oscil6304_1402 or Oscil6304_2691.
- H(+) + D-fructofuranose 1,6-bisphosphate(4-) + ADP ⇌ ATP + beta-D-fructofuranose 6-phosphate(2-) in the intracellular. ATP:D-fructose-6-phosphate 1-phosphotransferase (EC 2.7.1.11), encoded by Oscil6304_5495 or Oscil6304_5741 or Oscil6304_0578 or Oscil6304_1000.
- H2O + D-fructofuranose 1,6-bisphosphate(4-) ⇌ beta-D-fructofuranose 6-phosphate(2-) + phosphate in the intracellular. D-Fructose-1,6-bisphosphate 1-phosphohydrolase (EC 3.1.3.11), encoded by Oscil6304_0578 or Oscil6304_1000 or Oscil6304_5495 or Oscil6304_5741.
- diphosphate(3-) + AMP + acetyl-CoA(4-) ⇌ CoA + acetate + ATP in the intracellular. Acetate:CoA ligase (AMP-forming) (EC 6.2.1.1), encoded by Oscil6304_2513.
- acetyl phosphate(2-) + ADP ⇌ acetate + ATP in the intracellular. ATP:acetate phosphotransferase (EC 2.7.2.1, 2.7.2.15), encoded by Oscil6304_5660.
- H(+) + NADH(2-) + oxaloacetate ⇌ NAD(+) + (S)-malate in the intracellular. (S)-malate:NAD+ oxidoreductase (EC 1.1.1.299, 1.1.1.37, 1.1.1.38), encoded by Oscil6304_5304.
- H(+) + NADH(2-) + 3-phospho-hydroxypyruvate ⇌ 3-phospho-D-glycerate + NAD(+) in the intracellular. 3-Phospho-D-glycerate:NAD+ 2-oxidoreductase (EC 1.1.1.95), encoded by Oscil6304_4997.
- 3-phospho-D-glycerate ⇌ 2-phospho-D-glycerate in the intracellular. 2-Phospho-D-glycerate 2,3-phosphomutase (EC 5.4.2.1, 5.4.2.4), encoded by Oscil6304_1600 or Oscil6304_3002 or Oscil6304_5982.
- H2O + phosphoenolpyruvate ⇌ 2-phospho-D-glycerate in the intracellular. 2-phospho-D-glycerate hydro-lyase (phosphoenolpyruvate-forming) (EC 4.2.1.11), encoded by Oscil6304_0802.
- H(+) + NADH(2-) + S-formylglutathionate(1-) ⇌ S-(hydroxymethyl)glutathione(1-) + NAD(+) in the intracellular. S-(hydroxymethyl)glutathione dehydrogenase (EC 1.-.-.-, 1.1.1.284), encoded by Oscil6304_0594.
- H(+) + oxaloacetate + phosphate ⇌ CO(2) + H2O + phosphoenolpyruvate in the intracellular. phosphate:oxaloacetate carboxy-lyase (adding phosphate;phosphoenolpyruvate-forming) (EC 4.1.1.31), encoded by Oscil6304_4786 or Oscil6304_5335.
- H(+) + CO(2) + reduced ferredoxin + acetyl-CoA(4-) ⇌ CoA + oxidized ferredoxin + pyruvate in the intracellular. pyruvate:ferredoxin 2-oxidoreductase (CoA-acetylating) (EC 1.2.7.-, 1.2.7.1), encoded by Oscil6304_0035 or Oscil6304_0884 or Oscil6304_1602 or Oscil6304_2019 or Oscil6304_5338 or Oscil6304_5923.
- H2O + pyruvate + ATP ⇌ 2 H(+) + AMP + phosphoenolpyruvate + phosphate in the intracellular. ATP:pyruvate,water phosphotransferase (EC 2.7.9.2), encoded by Oscil6304_1994 or Oscil6304_3193 or Oscil6304_5867 or Oscil6304_1525 or Oscil6304_1570.
- H2O + S-formylglutathionate(1-) ⇌ H(+) + formate + glutathione in the intracellular. S-Formylglutathione hydrolase (EC 3.1.2.12), encoded by Oscil6304_0593.
- H(+) + reduced coenzyme F420 ⇌ H(+) + coenzyme gamma-F420-2(4-) + H2 in the intracellular. Hydrogen:Coenzyme F420 oxidoreductase (EC 1.12.98.1), encoded by Oscil6304_5624.
- methanophenazine + coenzyme M + Coenzyme B ⇌ CoM-S-S-CoB(4-) + dihydromethanophenazine in the intracellular. Coenzyme B:coenzyme M:methanophenazine oxidoreductase (EC 1.8.98.1), encoded by Oscil6304_3596 or Oscil6304_5892 or Oscil6304_5893 or Oscil6304_5894 or Oscil6304_5896 or Oscil6304_5898.
- (2R)-2-O-phosphonato-3-sulfonatolactate(4-) + H2O ⇌ (R)-3-sulfolactate + phosphate in the intracellular. (R)-2-phospho-3-sulfolactate phosphohydrolase (EC 3.1.3.71), encoded by Oscil6304_2113.
- 3 H(+) + NH4(+) + 7,8-didemethyl-8-hydroxy-5-deazariboflavin + oxalate(2-) + 2 5'-deoxyadenosine + 2 L-methionine zwitterion ⇌ H(+) + 3-(4-hydroxyphenyl)pyruvate + 2 S-adenosyl-L-methionine + H2O + 5-amino-6-(D-ribitylamino)uracil in the intracellular. 4-hydroxyphenylpyruvate:5-amino-6-(D-ribitylamino)uracil 4-hydroxybenzyltransferase (EC 2.5.1.77), encoded by Oscil6304_4047 or Oscil6304_5521.
- (6R)-5,10-methylenetetrahydrofolate + H2O + glycine ⇌ L-serine + (6S)-5,6,7,8-tetrahydrofolate in the intracellular. 5,10-Methylenetetrahydrofolate:glycine hydroxymethyltransferase (EC 2.1.2.1), encoded by Oscil6304_5275 or Oscil6304_5086.
- H2O + glycine + 5,10-methylenetetrahydromethanopterin(3-) ⇌ L-serine + 5,6,7,8-tetrahydromethanopterin(3-) in the intracellular. 5,10-methylenetetrahydromethanopterin:glycine hydroxymethyltransferase (EC 2.1.2.-, 2.1.2.1), encoded by Oscil6304_5275.
- L-serine + glyoxylate ⇌ glycine + 3-hydroxypyruvate in the intracellular. L-Serine:glyoxylate aminotransferase (EC 2.6.1.45), encoded by Oscil6304_5275.